One subsystem of 46506.2062 (emmamglass/Bacterial_Pathogens_GENRE_Database), a genome-scale metabolic model of Bacteroides stercoris: 3 reactions and 1 gene.
The model file names no subsystems; reactions are grouped by the subsystem or pathway that their identifiers have in BiGG, VMH, KEGG or MetaCyc, so a group may be only a fragment of its pathway.

- Limonene + NADPH + O2 + H+ → (-)-trans-Carveol + H2O + NADP in the cytosol. (-)-Limonene,NADPH:oxygen oxidoreductase (6-hydroxylating) (EC 1.14.13.48), encoded by ag:AAC25032.
- NADP + (-)-trans-Carveol ⇌ Carvol + NADPH + H+ in the cytosol. Carveol Dehydrogenase (EC 1.1.1.243), encoded by ag:AAC25032.
- NADPH + O2 + H+ + Limonene → Perillyl alcohol + H2O + NADP in the cytosol. (-)-Limonene,NADPH:oxygen oxidoreductase (7-hydroxylating) (EC 1.14.13.49), encoded by ag:AAC25032.

Subsystem: Monoterpenoid biosynthesis